Respiration in Coprococcus comes ATCC 27758
Subsystem of Coprococcus comes ATCC 27758 (cgj-tang/MAMBO_MCMC_run), a genome-scale metabolic model of Coprococcus comes ATCC 27758. It holds 5 reactions and 14 genes.
The model file names no subsystems; reactions are grouped by the subsystem or pathway that their identifiers have in BiGG, VMH, KEGG or MetaCyc, so a group may be only a fragment of its pathway.

1. ATP synthase (four protons for one ATP) (ATPS4), EC 3.6.3.14
   ADP [cytosol] + 4 H+ [extracellular] + phosphate [cytosol] -> ATP [cytosol] + H2O [cytosol] + 3 H+ [cytosol]
   Genes: (0000000.0.peg.2651 [g138] and 0000000.0.peg.2652 [g139] and 0000000.0.peg.2653 [g140] and 0000000.0.peg.2654 [g141] and 0000000.0.peg.2655 [g142] and 0000000.0.peg.2656 [g143] and 0000000.0.peg.2657 [g144]) or (0000000.0.peg.760 [g145] and 0000000.0.peg.761 [g146] and 0000000.0.peg.763 [g147] and 0000000.0.peg.764 [g148] and 0000000.0.peg.765 [g149] and 0000000.0.peg.766 [g150] and 0000000.0.peg.767 [g151])

2. Extracellular electron shuttle, riboflavin to cysteine, F. prausnitzii specific (ESHCYS2_FPe)
   2 L-cysteine + Riboflavin <-> L-cystine + Reduced riboflavin  (extracellular)

3. Extracellular electron shuttle, riboflavin to glutathione, F. prausnitzii specific (ESHGLU2_FPe)
   2 Reduced glutathione + Riboflavin <-> Oxidized glutathione + Reduced riboflavin  (extracellular)

4. Extracellular electron shuttle, cysteine to oxygen, F. prausnitzii specific (ESHCYS_FPe)
   4 L-cysteine + O2 -> 2 L-cystine + 2 H2O  (extracellular)

5. Extracellular electron shuttle, glutathione to oxygen, F. prausnitzii specific (ESHGLU_FPe)
   4 Reduced glutathione + O2 -> 2 Oxidized glutathione + 2 H2O  (extracellular)

Genes: 0000000.0.peg.2651, 0000000.0.peg.2652, 0000000.0.peg.2653, 0000000.0.peg.2654, 0000000.0.peg.2655, 0000000.0.peg.2656, 0000000.0.peg.2657, 0000000.0.peg.760, 0000000.0.peg.761, 0000000.0.peg.763, 0000000.0.peg.764, 0000000.0.peg.765, 0000000.0.peg.766, 0000000.0.peg.767